Butanoate metabolism in Rickettsia canadensis str. CA410
Subsystem of Path2Models BMID000000140360, a genome-scale metabolic model of Rickettsia canadensis str. CA410. It holds 8 reactions and 13 genes.
The model assigns no subsystems; reactions are grouped by the KEGG pathway of their KEGG reaction, so a group may be only a fragment of its pathway. Arrows are two-way because the pipeline did not curate directions.

- CoA + poly(3-hydroxybutyrate) <=> (R)-3-hydroxybutanoyl-CoA(4-) in the intracellular. R04254 (EC 2.3.1.-), encoded by RCA_04390.
- (R)-3-hydroxybutanoate + NAD(+) <=> H(+) + NADH(2-) + acetoacetate in the intracellular. (R)-3-Hydroxybutanoate:NAD+ oxidoreductase (EC 1.1.1.30), encoded by RCA_05245.
- acetoacetate + succinyl-CoA(5-) <=> acetoacetyl-CoA(4-) + succinate(2-) in the intracellular. succinyl-CoA:acetoacetate CoA-transferase (EC 2.8.3.5), encoded by RCA_01755.
- 2 H(+) + NADH(2-) + succinate(2-) <=> 4-oxobutanoate + H2O + NAD(+) in the intracellular. Succinate-semialdehyde:NAD+ oxidoreductase (EC 1.2.1.16, 1.2.1.24), encoded by RCA_02785.
- 2 H(+) + succinate(2-) + NADPH <=> 4-oxobutanoate + H2O + NADP(+) in the intracellular. Succinate-semialdehyde:NADP+ oxidoreductase (EC 1.2.1.16, 1.2.1.79), encoded by RCA_02785.
- succinate(2-) + Ubiquinone <=> Ubiquinol + fumarate(2-) in the intracellular. Succinate:ubiquinone oxidoreductase (EC 1.3.5.1), encoded by RCA_00200 or RCA_00625 or RCA_00635 or RCA_00640.
- CoA + pyruvate <=> acetyl-CoA(4-) + formate in the intracellular. Acetyl-CoA:formate C-acetyltransferase (EC 1.97.1.4, 2.3.1.54), encoded by RCA_01420 or RCA_01425 or RCA_02335 or RCA_02515 or RCA_04750.
- H(+) + CO(2) + reduced ferredoxin + acetyl-CoA(4-) <=> CoA + oxidized ferredoxin + pyruvate in the intracellular. pyruvate:ferredoxin 2-oxidoreductase (CoA-acetylating) (EC 1.2.7.-, 1.2.7.1), encoded by RCA_01420 or RCA_01425 or RCA_02335 or RCA_02515 or RCA_04750.